Folate metabolism in Escherichia coli KTE5
Subsystem of AGORA2 Escherichia coli KTE5, a genome-scale metabolic model of Escherichia coli KTE5, version 2.01. It holds 29 reactions and 32 genes.

1. 4-amino-4-deoxychorismate synthase (ADCS), EC 2.6.1.85
   chorismate + L-glutamine -> 4-amino-4-deoxychorismate + L-glutamate  (cytosol)
   Genes: 1169326.3.1842_22.peg or 1169326.3.3752_21.peg
   MetaNetX MNXR30623

2. 4-aminobenzoate synthase (ADCL), EC 4.1.3.38
   4-amino-4-deoxychorismate -> 4-Aminobenzoate + H+ + Pyruvate  (cytosol)
   Genes: 1169326.3.880.peg
   MetaNetX MNXR467

3. dihydropteroate synthase (DHPS), EC 2.5.1.15
   2-Amino-4-hydroxy-6-hydroxymethyl-7,8-dihydropteridine + 4-Aminobenzoate -> Dihydropteroate + H2O  (cytosol)
   Genes: (WCE_RS07935 or WP_000764750.1) or WP_000445244.1
   MetaNetX MNXR1587

4. dihydrofolate synthase (DHFS), EC 6.3.2.12
   ATP + Dihydropteroate + L-glutamate -> ADP + 7,8-Dihydrofolate + H+ + phosphate  (cytosol)
   Genes: 1169326.3.2495_11_19.peg
   MetaNetX MNXR32670

5. dihydrofolate reductase (DHFOR2), EC 1.5.1.3
   7,8-Dihydrofolate + NADP+ <-> Folate + NADPH  (cytosol)
   Genes: WCE_RS17055 or (WP_000624375.1 or WCE_RS00785)
   MetaNetX MNXR2269

6. Dihydrofolate Reductase (DHFR), EC 1.5.1.3
   7,8-Dihydrofolate + H+ + NADPH <-> NADP+ + 5,6,7,8-Tetrahydrofolate  (cytosol)
   Genes: 1169326.3.5091_12.peg
   Rhea 15012; KEGG R00939; MetaNetX MNXR97401

7. 5-Formyltetrahydrofolate:L-glutamate N-formiminotransferase (5MTHFGLUNFT)
   5-formyltetrahydrofolate(2-) + L-glutamate <-> H+ + N-Formyl-L-glutamate + 5,6,7,8-Tetrahydrofolate  (cytosol)
   Genes: WP_000004421.1 or WCE_RS07425

8. TetrahydrofolateL-glutamate gamma-ligase (ADP-forming) (FPGS_tm), EC 6.3.2.17
   ATP + L-glutamate + 5,6,7,8-Tetrahydrofolate -> ADP + H+ + phosphate + Tetrahydrofolyl-[Glu](2)  (cytosol)
   Genes: 1169326.3.2495_11_19.peg
   MetaNetX MNXR82872

9. Glutamate formiminotransferase (EC 2.1.2.5) @ Glutamate formyltransferase (GLUFORT)
   5-Formiminotetrahydrofolate + L-glutamate <-> N-Formimidoyl-L-glutamate + H+ + 5,6,7,8-Tetrahydrofolate  (cytosol)
   Genes: WP_000004421.1 or WCE_RS07425
   MetaNetX MNXR32839

10. Glycine Cleavage System (GLYCL), EC 2.1.2.10
   Glycine + NAD+ + 5,6,7,8-Tetrahydrofolate -> CO2 + 5,10-Methylenetetrahydrofolate + NADH + Ammonium  (cytosol)
   Genes: WCE_RS12030 or WP_001028626.1
   MetaNetX MNXR83036

11. methylenetetrahydrofolate reductase NADPH2 (METFR), EC 1.5.1.20
   5-Methyltetrahydrofolate + NADP+ <-> 2 H+ + 5,10-Methylenetetrahydrofolate + NADPH  (cytosol)
   Genes: WP_000007515.1 or WCE_RS04070
   MetaNetX MNXR3645

12. Methylenetetrahydrofolate Dehydrogenase (NADP) (MTHFD), EC 1.5.1.5
   5,10-Methylenetetrahydrofolate + NADP+ <-> 5,10-Methenyltetrahydrofolate + NADPH  (cytosol)
   Genes: WCE_RS23200 and WCE_RS23200
   Rhea 22815; KEGG R01220; MetaNetX MNXR101749

13. aminomethyltransferase (FOMETR)
   5-formyltetrahydrofolate(2-) + H+ <-> H2O + 5,10-Methenyltetrahydrofolate  (cytosol)
   Genes: WCE_RS12030 or WP_001028626.1
   MetaNetX MNXR2272

14. Methenyltetrahydrofolate Cyclohydrolase (MTHFC), EC 3.5.4.9
   H2O + 5,10-Methenyltetrahydrofolate <-> 10-Formyltetrahydrofolate + H+  (cytosol)
   Genes: WCE_RS23200 and WCE_RS23200
   Rhea 23703; KEGG R01655; MetaNetX MNXR101748

15. Folylpolyglutamate Synthetase (10Fthf) (FPGS7), EC 6.3.2.17
   10-Formyltetrahydrofolate + ATP + 4 L-glutamate -> 10-formyltetrahydrofolate-[Glu](5) + ADP + 3 H2O + H+ + phosphate  (cytosol)
   Genes: WCE_RS13030 and WCE_RS13030
   MetaNetX MNXR81305

16. formyltetrahydrofolate deformylase (FTHFD), EC 3.5.1.10
   10-Formyltetrahydrofolate + H2O -> Formate + H+ + 5,6,7,8-Tetrahydrofolate  (cytosol)
   Genes: WCE_RS19675 or WP_000555849.1
   MetaNetX MNXR2317

17. rxn03005 (THFHL)
   N2-Formyl-N1-(5-phospho-D-ribosyl)glycinamide + 2 H+ + 5,6,7,8-Tetrahydrofolate <-> N1-(5-Phospho-D-ribosyl)glycinamide + H2O + 5,10-Methenyltetrahydrofolate  (cytosol)
   Genes: WCE_RS12030 or WP_001028626.1

18. dihydropteroate synthase (FOLD3), EC 2.5.1.15
   2-Amino-4-hydroxy-6-hydroxymethyl-7,8-dihydropteridine diphosphate + 4-Aminobenzoate -> Dihydropteroate + Diphosphate  (cytosol)
   Genes: 1169326.3.3572.peg
   MetaNetX MNXR69004

19. alkaline phosphatase (Dihydroneopterin) (AKP1), EC 3.1.3.1
   7,8-dihydroneopterin 3-triphosphate(4-) + 3 H2O -> Dihydroneopterin + 2 H+ + 3 phosphate  (cytosol)
   Genes: WCE_RS23920 or WP_000814404.1
   MetaNetX MNXR603

20. dihydroneopterin aldolase (DHNPA), EC 4.1.2.25
   Dihydroneopterin -> 2-Amino-4-hydroxy-6-hydroxymethyl-7,8-dihydropteridine + glycolaldehyde  (cytosol)
   Genes: 1169326.3.3460_7.peg
   MetaNetX MNXR1567

21. 2-amino-4-hydroxy-6-hydroxymethyldihydropteridine diphosphokinase (HPPK), EC 2.7.6.3
   2-Amino-4-hydroxy-6-hydroxymethyl-7,8-dihydropteridine + ATP -> 2-Amino-4-hydroxy-6-hydroxymethyl-7,8-dihydropteridine diphosphate + AMP + H+  (cytosol)
   Genes: 1169326.3.5196.peg
   MetaNetX MNXR55638

22. Meso-diaminopimelate D-dehydrogenase (DAPMDH), EC 1.4.1.16
   meso-2,6-Diaminoheptanedioate + H2O + NADP+ <-> H+ + L-2-Amino-6-oxopimelate + NADPH + Ammonium  (cytosol)
   Genes: 1169326.3.3141.peg
   MetaNetX MNXR93769

23. Dihydroneopterin triphosphate pyrophosphatase (DNTPPA), EC 3.6.1.-
   7,8-dihydroneopterin 3-triphosphate(4-) + H2O -> Dihydroneopterin monophosphate + H+ + Diphosphate  (cytosol)
   MetaNetX MNXR1717

24. Dihydroneopterin monophosphate dephosphorylase (DNMPPA), EC 3.6.1.-
   Dihydroneopterin monophosphate + H2O -> Dihydroneopterin + phosphate  (cytosol)
   MetaNetX MNXR1716

25. 5-Formethyltetrahydrofolate Cyclo-Ligase (FTHFCL), EC 6.3.3.2
   5-formyltetrahydrofolate(2-) + ATP -> ADP + 5,10-Methenyltetrahydrofolate + phosphate  (cytosol)
   Genes: WCE_RS09650 or WP_000192752.1
   Rhea 10491; KEGG R02301; MetaNetX MNXR99668

26. GTP 7, 8-8, 9-Dihydrolase (r0120), EC 3.5.4.16
   GTP + H2O -> Formamidopyrimidine nucleoside triphosphate  (cytosol)
   Genes: WCE_RS13815 or (WCE_RS05460 or WP_001065732.1)
   MetaNetX MNXR2834

27. Formamidopyrimidine Nucleoside Triphosphate 7, 8-8, 9-Dihydrolase (r0775), EC 3.5.4.16
   Formamidopyrimidine nucleoside triphosphate + H2O -> 2,5-Diaminopyrimidine nucleoside triphosphate + Formate + H+  (cytosol)
   Genes: WCE_RS13815 or (WCE_RS05460 or WP_001065732.1)
   MetaNetX MNXR85297

28. GTP 7, 8-8, 9-Dihydrolase (r0777), EC 3.5.4.16
   2,5-Diaminopyrimidine nucleoside triphosphate -> 2,5-Diamino-6-(5-triphosphoryl-3,4-trihydroxy-2-oxopentyl)- amino-4-oxopyrimidine  (cytosol)
   Genes: WCE_RS13815 or (WP_001065732.1 or WCE_RS05460)
   MetaNetX MNXR74388

29. 2-Amino-4-Hydroxy-6- (Erythro-1, 2, 3-Trihydroxypropyl) Dihydropteridine Triphosphate 7, 8-8, 9-Dihydrolase (r0708), EC 3.5.4.16
   7,8-dihydroneopterin 3-triphosphate(4-) + H2O -> 2,5-Diamino-6-(5-triphosphoryl-3,4-trihydroxy-2-oxopentyl)- amino-4-oxopyrimidine  (cytosol)
   Genes: WCE_RS13815 or (WP_001065732.1 or WCE_RS05460)
   MetaNetX MNXR74304

Genes: WP_000004421.1, WCE_RS07425, 1169326.3.880.peg, 1169326.3.1842_22.peg, 1169326.3.3752_21.peg, WCE_RS23920, WP_000814404.1, 1169326.3.3141.peg, WCE_RS17055, WP_000624375.1, WCE_RS00785, 1169326.3.5091_12.peg, 1169326.3.2495_11_19.peg, 1169326.3.3460_7.peg, WCE_RS07935, WP_000764750.1, WP_000445244.1, 1169326.3.3572.peg, WCE_RS12030, WP_001028626.1, WCE_RS13030, WCE_RS09650, WP_000192752.1, WCE_RS19675, WP_000555849.1, 1169326.3.5196.peg, WP_000007515.1, WCE_RS04070, WCE_RS23200, WCE_RS13815, WCE_RS05460, WP_001065732.1